Biosynthesis of cofactors - Roseitalea porphyridii (part 1 of 2)
KEGG pathway rpod01240
Organism: Roseitalea porphyridii (Prokaryotes > Bacteria > Alphaproteobacteria > Roseitalea)
Derived from the reference map by orthology, which does not show that the pathway is active here.
Class: Pathway map

Pyrimidine ribonucleotide biosynthesis, UMP => UDP/UTP,CDP/CTP (module M00052, complete in this genome)
1. UMP <=> UDP. ATP + UMP <=> ADP + UDP (R00158, EC 2.7.4.22). Catalysed by uridylate kinase: E0E05_08720.
2. UDP <=> UTP. ATP + UDP <=> ADP + UTP (R00156, EC 2.7.4.6). Catalysed by nucleoside-diphosphate kinase: E0E05_06605.
3. UTP => CTP. ATP + UTP + Ammonia <=> ADP + Orthophosphate + CTP (R00571, EC 6.3.4.2). Catalysed by CTP synthase: E0E05_09570. Alternatively: ATP + UTP + L-Glutamine + H2O <=> ADP + Orthophosphate + CTP + L-Glutamate (R00573, EC 6.3.4.2). Catalysed by CTP synthase: E0E05_09570.
4. CTP <=> CDP. ATP + CDP <=> ADP + CTP (R00570, EC 2.7.4.6). Catalysed by nucleoside-diphosphate kinase: E0E05_06605.

NAD biosynthesis, aspartate => quinolinate => NAD (module M00115, complete in this genome)
1. L-Aspartate => Iminoaspartate. L-Aspartate + Oxygen <=> Iminoaspartate + Hydrogen peroxide (R00481, EC 1.4.3.16). Catalysed by L-aspartate oxidase: E0E05_06280.
2. Iminoaspartate => Quinolinate. Quinolinate + 2 H2O + Orthophosphate <=> Iminoaspartate + Glycerone phosphate (R04292, EC 2.5.1.72). Catalysed by quinolinate synthase: nadA (E0E05_06270).
3. Quinolinate => Nicotinate D-ribonucleotide. Nicotinate D-ribonucleotide + Diphosphate + CO2 <=> Quinolinate + 5-Phospho-alpha-D-ribose 1-diphosphate (R03348, EC 2.4.2.19). Catalysed by nicotinate-nucleotide pyrophosphorylase (carboxylating): nadC (E0E05_06290).
4. Nicotinate D-ribonucleotide => Deamino-NAD+. ATP + Nicotinate D-ribonucleotide <=> Diphosphate + Deamino-NAD+ (R03005, EC 2.7.7.18). Catalysed by nicotinate-nucleotide adenylyltransferase: E0E05_16485.
5. Deamino-NAD+ => NAD+. ATP + Deamino-NAD+ + Ammonia <=> AMP + Diphosphate + NAD+ (R00189, EC 6.3.1.5). Catalysed by NAD+ synthase: E0E05_10750.

Coenzyme A biosynthesis, pantothenate => CoA (module M00120, complete in this genome)
1. Pantothenate => D-4'-Phosphopantothenate. ATP + Pantothenate <=> ADP + D-4'-Phosphopantothenate (R03018, EC 2.7.1.33). Catalysed by type I pantothenate kinase: E0E05_00945.
2. D-4'-Phosphopantothenate => (R)-4'-Phosphopantothenoyl-L-cysteine. CTP + D-4'-Phosphopantothenate + L-Cysteine <=> CMP + Diphosphate + (R)-4'-Phosphopantothenoyl-L-cysteine (R04231, EC 6.3.2.5). Catalysed by phosphopantothenoylcysteine decarboxylase / phosphopantothenate---cysteine ligase: coaBC (E0E05_01625).
3. (R)-4'-Phosphopantothenoyl-L-cysteine => Pantetheine 4'-phosphate. (R)-4'-Phosphopantothenoyl-L-cysteine <=> Pantetheine 4'-phosphate + CO2 (R03269, EC 4.1.1.36). Catalysed by phosphopantothenoylcysteine decarboxylase / phosphopantothenate---cysteine ligase: coaBC.
4. Pantetheine 4'-phosphate => Dephospho-CoA. ATP + Pantetheine 4'-phosphate <=> Diphosphate + Dephospho-CoA (R03035, EC 2.7.7.3). Catalysed by pantetheine-phosphate adenylyltransferase: E0E05_08800.
5. Dephospho-CoA => CoA. ATP + Dephospho-CoA <=> ADP + CoA (R00130, EC 2.7.1.24). Catalysed by dephospho-CoA kinase: E0E05_00850.

Molybdenum cofactor biosynthesis, GTP => molybdenum cofactor (module M00880, complete in this genome)
1. GTP => (8S)-3',8-Cyclo-7,8-dihydroguanosine 5'-triphosphate. GTP + S-Adenosyl-L-methionine + Reduced acceptor <=> (8S)-3',8-Cyclo-7,8-dihydroguanosine 5'-triphosphate + 5'-Deoxyadenosine + L-Methionine + Acceptor (R09394, EC 4.1.99.22). Catalysed by GTP 3',8-cyclase: moaA (E0E05_10885).
2. (8S)-3',8-Cyclo-7,8-dihydroguanosine 5'-triphosphate => Precursor Z. (8S)-3',8-Cyclo-7,8-dihydroguanosine 5'-triphosphate + H2O <=> Precursor Z + Diphosphate (R11372, EC 4.6.1.17). Catalysed by cyclic pyranopterin monophosphate synthase: moaC (E0E05_09600).
3. Precursor Z => Molybdopterin. Precursor Z + 2 Thiocarboxy-[sulfur-carrier protein] <=> Molybdopterin + 2 Sulfur-carrier protein (R09395, EC 2.8.1.12). Catalysed by molybdopterin synthase catalytic subunit: E0E05_06625.
4. Molybdopterin => Adenylated molybdopterin. ATP + Molybdopterin <=> Diphosphate + Adenylated molybdopterin (R09726, EC 2.7.7.75). Catalysed by molybdopterin adenylyltransferase: moaB (E0E05_04580).
5. Adenylated molybdopterin => Molybdoenzyme molybdenum cofactor. Adenylated molybdopterin + Molybdate <=> Molybdoenzyme molybdenum cofactor + AMP + H2O (R09735, EC 2.10.1.1). Catalysed by molybdopterin molybdotransferase: E0E05_09605, E0E05_10930.

Adenine ribonucleotide biosynthesis, IMP => ADP,ATP (module M00049, complete in this genome)
1. IMP => N6-(1,2-Dicarboxyethyl)-AMP. GTP + IMP + L-Aspartate <=> GDP + Orthophosphate + N6-(1,2-Dicarboxyethyl)-AMP (R01135, EC 6.3.4.4). Catalysed by adenylosuccinate synthase: E0E05_14270.
2. N6-(1,2-Dicarboxyethyl)-AMP => AMP. N6-(1,2-Dicarboxyethyl)-AMP <=> Fumarate + AMP (R01083, EC 4.3.2.2). Catalysed by adenylosuccinate lyase: E0E05_10350.
3. AMP => ADP. ATP + AMP <=> 2 ADP (R00127, EC 2.7.4.3). Catalysed by adenylate kinase: E0E05_08410.
4. ADP => ATP. ATP + NDP <=> ADP + Nucleoside triphosphate (R00331, EC 2.7.4.6). Catalysed by nucleoside-diphosphate kinase: E0E05_06605.

C1-unit interconversion, prokaryotes (module M00140, complete in this genome)
1. Tetrahydrofolate => 5,10-Methylenetetrahydrofolate. 5,10-Methylenetetrahydrofolate + Glycine + H2O <=> Tetrahydrofolate + L-Serine (R00945, EC 2.1.2.1). Catalysed by glycine hydroxymethyltransferase: E0E05_06955.
2. 5,10-Methylenetetrahydrofolate <=> 5,10-Methenyltetrahydrofolate. 5,10-Methylenetetrahydrofolate + NADP+ <=> 5,10-Methenyltetrahydrofolate + NADPH (R01220, EC 1.5.1.5). Catalysed by methylenetetrahydrofolate dehydrogenase (NADP+) / methenyltetrahydrofolate cyclohydrolase: folD (E0E05_02620).
3. 5,10-Methenyltetrahydrofolate <=> 10-Formyltetrahydrofolate. 5,10-Methenyltetrahydrofolate + H2O <=> 10-Formyltetrahydrofolate + H+ (R01655, EC 3.5.4.9). Catalysed by methylenetetrahydrofolate dehydrogenase (NADP+) / methenyltetrahydrofolate cyclohydrolase: folD.
4. 10-Formyltetrahydrofolate => Tetrahydrofolate. Tetrahydrofolate + Formate + ATP <=> ADP + Orthophosphate + 10-Formyltetrahydrofolate (R00943, EC 6.3.4.3). Catalysed by formate--tetrahydrofolate ligase: E0E05_13955.

Lipoic acid biosynthesis, plants and bacteria, octanoyl-ACP => dihydrolipoyl-E2/H (module M00881, complete in this genome)
1. Octanoyl-[acp] => [Lipoyl-carrier protein E2]-N6-octanoyl-L-lysine. Octanoyl-[acp] + Lipoyl-carrier protein E2 <=> [Lipoyl-carrier protein E2]-N6-octanoyl-L-lysine + Acyl-carrier protein (R12427, EC 2.3.1.181). Catalysed by lipoyl(octanoyl) transferase: lipB (E0E05_10050).
2. [Lipoyl-carrier protein E2]-N6-octanoyl-L-lysine => Enzyme N6-(dihydrolipoyl)lysine. [Lipoyl-carrier protein E2]-N6-octanoyl-L-lysine + [Fe-S] cluster scaffold protein carrying a [4Fe-4S]2+ cluster + 2 S-Adenosyl-L-methionine + 2 Reduced [2Fe-2S] ferredoxin + 8 H+ <=> Enzyme N6-(dihydrolipoyl)lysine + [Fe-S] cluster scaffold protein + 2 Hydrogen sulfide + 4 Fe2+ + 2 L-Methionine + 2 5'-Deoxyadenosine + 2 Oxidized [2Fe-2S] ferredoxin (R12423, EC 2.8.1.8). Catalysed by lipoyl synthase: lipA (E0E05_08900).
3. From the substrate of step 1: Octanoyl-[acp] => [Glycine cleavage system H]-N6-octanoyl-L-lysine. Octanoyl-[acp] + Glycine cleavage system H <=> [Glycine cleavage system H]-N6-octanoyl-L-lysine + Acyl-carrier protein (R12428, EC 2.3.1.181). Catalysed by lipoyl(octanoyl) transferase: lipB.
4. [Glycine cleavage system H]-N6-octanoyl-L-lysine => Dihydrolipoylprotein. [Glycine cleavage system H]-N6-octanoyl-L-lysine + [Fe-S] cluster scaffold protein carrying a [4Fe-4S]2+ cluster + 2 S-Adenosyl-L-methionine + 2 Reduced [2Fe-2S] ferredoxin + 8 H+ <=> Dihydrolipoylprotein + [Fe-S] cluster scaffold protein + 2 Hydrogen sulfide + 4 Fe2+ + 2 L-Methionine + 2 5'-Deoxyadenosine + 2 Oxidized [2Fe-2S] ferredoxin (R12424, EC 2.8.1.8). Catalysed by lipoyl synthase: lipA.

Glutathione biosynthesis, glutamate => glutathione (module M00118, complete in this genome)
1. L-Glutamate => gamma-L-Glutamyl-L-cysteine. ATP + L-Glutamate + L-Cysteine <=> ADP + Orthophosphate + gamma-L-Glutamyl-L-cysteine (R00894, EC 6.3.2.2). Catalysed by glutamate---cysteine ligase: E0E05_02370.
2. gamma-L-Glutamyl-L-cysteine => Glutathione. ATP + gamma-L-Glutamyl-L-cysteine + Glycine <=> ADP + Orthophosphate + Glutathione (R00497, EC 6.3.2.3). Catalysed by glutathione synthase: E0E05_01580.

Cobalamin biosynthesis, anaerobic, uroporphyrinogen III => sirohydrochlorin => cobyrinate a,c-diamide (module M00924, partly present)
1. Uroporphyrinogen III => Precorrin 2. 2 S-Adenosyl-L-methionine + Uroporphyrinogen III <=> 2 S-Adenosyl-L-homocysteine + Precorrin 2 (R03194, EC 2.1.1.107). Catalysed by uroporphyrin-III C-methyltransferase / precorrin-2 dehydrogenase / sirohydrochlorin ferrochelatase: cobA (E0E05_05005); uroporphyrin-III C-methyltransferase: cobA (E0E05_12410).
2. Precorrin 2 => Sirohydrochlorin. Precorrin 2 + NAD+ <=> Sirohydrochlorin + NADH + H+ (R03947, EC 1.3.1.76). Catalysed by uroporphyrin-III C-methyltransferase / precorrin-2 dehydrogenase / sirohydrochlorin ferrochelatase: cobA.
3. Sirohydrochlorin => Cobalt-sirohydrochlorin. Sirohydrochlorin + Cobalt ion <=> Cobalt-sirohydrochlorin + 2 H+ (R05807, EC 4.99.1.3). Catalysed by sirohydrochlorin cobaltochelatase: E0E05_12485.
4. Cobalt-sirohydrochlorin => Cobalt-factor III. Cobalt-sirohydrochlorin + S-Adenosyl-L-methionine <=> Cobalt-factor III + S-Adenosyl-L-homocysteine (R05808, EC 2.1.1.151). Catalysed by precorrin-2/cobalt-factor-2 C20-methyltransferase: cobI (E0E05_12470).
5. Cobalt-factor III => Cobalt-precorrin 4. S-Adenosyl-L-methionine + Cobalt-factor III + Reduced acceptor <=> S-Adenosyl-L-homocysteine + Cobalt-precorrin 4 + Acceptor (R11580, EC 2.1.1.272). Catalysed by cobalt-precorrin 5A hydrolase / cobalt-factor III methyltransferase / precorrin-3B C17-methyltransferase: cobJ (E0E05_12465).
6. Cobalt-precorrin 4 => Cobalt-precorrin 5A. Cobalt-precorrin 4 + S-Adenosyl-L-methionine <=> Cobalt-precorrin 5A + S-Adenosyl-L-homocysteine (R05810, EC 2.1.1.271). Catalysed by precorrin-4/cobalt-precorrin-4 C11-methyltransferase: cobM (E0E05_12450).
7. Cobalt-precorrin 5A => Cobalt-precorrin 5B. Cobalt-precorrin 5A + H2O <=> Cobalt-precorrin 5B + Acetaldehyde (R07772, EC 3.7.1.12). Catalysed by cobalt-precorrin 5A hydrolase / cobalt-factor III methyltransferase / precorrin-3B C17-methyltransferase: cobJ.
8. Cobalt-precorrin 5B => Cobalt-precorrin 6. Cobalt-precorrin 5B + S-Adenosyl-L-methionine <=> Cobalt-precorrin 6 + S-Adenosyl-L-homocysteine (R07773, EC 2.1.1.195). Catalysed by cobalt-precorrin-5B (C1)-methyltransferase: E0E05_12415.
9. Cobalt-precorrin 6 => Cobalt-dihydro-precorrin 6. Cobalt-precorrin 6 + NADH + H+ <=> Cobalt-dihydro-precorrin 6 + NAD+ (R05812, EC 1.3.1.106). Catalysed by precorrin-6A/cobalt-precorrin-6A reductase: E0E05_12420.
10. Cobalt-dihydro-precorrin 6 => Cobalt-precorrin 7. Cobalt-dihydro-precorrin 6 + S-Adenosyl-L-methionine <=> Cobalt-precorrin 7 + S-Adenosyl-L-homocysteine + CO2 (R07774, EC 2.1.1.196). Catalysed by precorrin-6B C5,15-methyltransferase / cobalt-precorrin-6B C5,C15-methyltransferase: cbiE (E0E05_12475).
11. Cobalt-precorrin 7 => Cobalt-precorrin 8. Cobalt-precorrin 7 + S-Adenosyl-L-methionine <=> Cobalt-precorrin 8 + S-Adenosyl-L-homocysteine (R07775, EC 2.1.1.289). Catalysed by precorrin-6B C5,15-methyltransferase / cobalt-precorrin-6B C5,C15-methyltransferase: cbiE.
12. Cobalt-precorrin 8 <=> Cobyrinate (R05814, EC 5.4.99.60). Catalysed by precorrin-8X/cobalt-precorrin-8 methylmutase: cobH (E0E05_12480).
13. Cobyrinate => Cob(II)yrinate a,c diamide. Cobyrinate + 2 L-Glutamine + 2 ATP + 2 H2O <=> Cob(II)yrinate a,c diamide + 2 L-Glutamate + 2 ADP + 2 Orthophosphate (R05815, EC 6.3.5.11). Catalysed by cobyrinic acid a,c-diamide synthase: E0E05_12405.

Heme biosynthesis, plants and bacteria, glutamate => heme (module M00121, partly present)
1. L-Glutamate => L-Glutamyl-tRNA(Glu). tRNA(Glu) + L-Glutamate + ATP <=> L-Glutamyl-tRNA(Glu) + Diphosphate + AMP (R05578, EC 6.1.1.17). Catalysed by glutamyl-tRNA synthetase: E0E05_08780, E0E05_10730.
2. L-Glutamyl-tRNA(Glu) => (S)-4-Amino-5-oxopentanoate. Reaction R04109. No gene is listed for this step.
3. (S)-4-Amino-5-oxopentanoate => 5-Aminolevulinate. 5-Aminolevulinate <=> (S)-4-Amino-5-oxopentanoate (R02272, EC 5.4.3.8). Catalysed by glutamate-1-semialdehyde 2,1-aminomutase: E0E05_09075, E0E05_09415.
4. 5-Aminolevulinate => Porphobilinogen. 2 5-Aminolevulinate <=> Porphobilinogen + 2 H2O (R00036, EC 4.2.1.24). Catalysed by porphobilinogen synthase: hemB (E0E05_06930).
5. Porphobilinogen => Hydroxymethylbilane. 4 Porphobilinogen + H2O <=> Hydroxymethylbilane + 4 Ammonia (R00084, EC 2.5.1.61). Catalysed by hydroxymethylbilane synthase: hemC (E0E05_16930).
6. Hydroxymethylbilane => Uroporphyrinogen III. Hydroxymethylbilane <=> Uroporphyrinogen III + H2O (R03165, EC 4.2.1.75). Catalysed by uroporphyrinogen-III synthase: E0E05_16925.
7. Uroporphyrinogen III => Coproporphyrinogen III. Uroporphyrinogen III <=> Coproporphyrinogen III + 4 CO2 (R03197, EC 4.1.1.37). Catalysed by uroporphyrinogen decarboxylase: E0E05_00835.
8. Coproporphyrinogen III => Protoporphyrinogen IX. Coproporphyrinogen III + Oxygen <=> Protoporphyrinogen IX + 2 CO2 + 2 H2O (R03220, EC 1.3.3.3). Catalysed by coproporphyrinogen III oxidase: E0E05_13855. Alternatively: Coproporphyrinogen III + 2 S-Adenosyl-L-methionine <=> Protoporphyrinogen IX + 2 CO2 + 2 L-Methionine + 2 5'-Deoxyadenosine (R06895, EC 1.3.98.3). Catalysed by oxygen-independent coproporphyrinogen III oxidase: hemN (E0E05_11970).
9. Protoporphyrinogen IX => Protoporphyrin. Protoporphyrinogen IX + 3 Quinone <=> Protoporphyrin + 3 Hydroquinone (R09489, EC 1.3.5.3). Catalysed by menaquinone-dependent protoporphyrinogen oxidase: E0E05_08450. Alternatively: Protoporphyrinogen IX + 3 Acceptor <=> Protoporphyrin + 3 Reduced acceptor (R12605, EC 1.3.99.-). Catalysed by protoporphyrinogen IX oxidase: hemJ (E0E05_00830).
10. Protoporphyrin => Heme. Protoporphyrin + Fe2+ <=> Heme + 2 H+ (R00310, EC 4.98.1.1). Catalysed by protoporphyrin/coproporphyrin ferrochelatase: E0E05_14690.

Cobalamin biosynthesis, cobyrinate a,c-diamide => cobalamin (module M00122, partly present)
1. Cob(II)yrinate a,c diamide => Adenosyl cobyrinate a,c diamide. 2 ATP + 2 Cob(II)yrinate a,c diamide + [Reduced NADPH---hemoprotein reductase] <=> 2 Triphosphate + 2 Adenosyl cobyrinate a,c diamide + [Oxidized NADPH---hemoprotein reductase] (R12184, EC 2.5.1.17). Catalysed by cob(I)alamin adenosyltransferase: E0E05_15570; cob(I)alamin adenosyltransferase: cobO (E0E05_12510).
2. Adenosyl cobyrinate a,c diamide => Adenosyl cobyrinate hexaamide. Adenosyl cobyrinate a,c diamide + 4 L-Glutamine + 4 ATP + 4 H2O <=> Adenosyl cobyrinate hexaamide + 4 L-Glutamate + 4 Orthophosphate + 4 ADP (R05225, EC 6.3.5.10). Catalysed by adenosylcobyric acid synthase: E0E05_12540.
3. Adenosyl cobyrinate hexaamide => Adenosyl cobinamide. ATP + Adenosyl cobyrinate hexaamide + (R)-1-Aminopropan-2-ol <=> ADP + Orthophosphate + Adenosyl cobinamide (R07302, EC 6.3.1.10). Catalysed by cobalamin biosynthesis protein CobC: E0E05_12400; adenosylcobinamide-phosphate synthase: E0E05_12395.
4. Adenosyl cobinamide => Adenosyl cobinamide phosphate. Adenosyl cobinamide + ATP <=> Adenosyl cobinamide phosphate + ADP (R05221, EC 2.7.1.156). Catalysed by adenosylcobinamide kinase / adenosylcobinamide-phosphate guanylyltransferase: cobU (E0E05_12530). Alternatively: Adenosyl cobinamide + GTP <=> Adenosyl cobinamide phosphate + GDP (R06558, EC 2.7.1.156). Catalysed by adenosylcobinamide kinase / adenosylcobinamide-phosphate guanylyltransferase: cobU.
  Alternative to steps 3-4: Adenosyl cobyrinate hexaamide => Adenosyl cobinamide phosphate. Adenosyl cobyrinate hexaamide + D-1-Aminopropan-2-ol O-phosphate + ATP <=> Adenosyl cobinamide phosphate + ADP + Orthophosphate (R06529, EC 6.3.1.10). Catalysed by cobalamin biosynthesis protein CobC: E0E05_12400; adenosylcobinamide-phosphate synthase: E0E05_12395.
5. Adenosyl cobinamide phosphate => Adenosine-GDP-cobinamide. Adenosyl cobinamide phosphate + GTP <=> Adenosine-GDP-cobinamide + Diphosphate (R05222, EC 2.7.7.62). Catalysed by adenosylcobinamide kinase / adenosylcobinamide-phosphate guanylyltransferase: cobU.
6. New starting compound: Dimethylbenzimidazole => N1-(5-Phospho-alpha-D-ribosyl)-5,6-dimethylbenzimidazole. Nicotinate D-ribonucleotide + Dimethylbenzimidazole <=> Nicotinate + N1-(5-Phospho-alpha-D-ribosyl)-5,6-dimethylbenzimidazole + H+ (R04148, EC 2.4.2.21). Catalysed by nicotinate-nucleotide--dimethylbenzimidazole phosphoribosyltransferase: cobT (E0E05_10980).
7. N1-(5-Phospho-alpha-D-ribosyl)-5,6-dimethylbenzimidazole => alpha-Ribazole. Reaction R04594. No gene is listed for this step.
8. Adenosine-GDP-cobinamide + alpha-Ribazole => Cobamide coenzyme. Cobamide coenzyme + GMP <=> Adenosine-GDP-cobinamide + alpha-Ribazole (R05223, EC 2.7.8.26). Catalysed by adenosylcobinamide-GDP ribazoletransferase: E0E05_10985.

Cobalamin biosynthesis, aerobic, uroporphyrinogen III => precorrin 2 => cobyrinate a,c-diamide (module M00925, partly present)
1. Uroporphyrinogen III => Precorrin 2. Reaction R03194 (cobA), as in step 1 of module M00924.
2. Precorrin 2 => Precorrin 3A. S-Adenosyl-L-methionine + Precorrin 2 <=> S-Adenosyl-L-homocysteine + Precorrin 3A + H+ (R03948, EC 2.1.1.130). Catalysed by precorrin-2/cobalt-factor-2 C20-methyltransferase: cobI.
3. Precorrin 3A => Precorrin 3B. Reaction R05217. No gene is listed for this step.
4. Precorrin 3B => Precorrin 4. S-Adenosyl-L-methionine + Precorrin 3B <=> S-Adenosyl-L-homocysteine + Precorrin 4 (R05180, EC 2.1.1.131). Catalysed by cobalt-precorrin 5A hydrolase / cobalt-factor III methyltransferase / precorrin-3B C17-methyltransferase: cobJ.
5. Precorrin 4 => Precorrin 5. S-Adenosyl-L-methionine + Precorrin 4 <=> S-Adenosyl-L-homocysteine + Precorrin 5 (R05181, EC 2.1.1.133). Catalysed by precorrin-4/cobalt-precorrin-4 C11-methyltransferase: cobM.
6. Precorrin 5 => Precorrin 6X. Reaction R05219. No gene is listed for this step.
7. Precorrin 6X => Precorrin 6Y. Precorrin 6Y + NADP+ <=> Precorrin 6X + NADPH + H+ (R05150, EC 1.3.1.54). Catalysed by precorrin-6A/cobalt-precorrin-6A reductase: E0E05_12420.
8. Precorrin 6Y => Precorrin 8X. 2 S-Adenosyl-L-methionine + Precorrin 6Y <=> 2 S-Adenosyl-L-homocysteine + Precorrin 8X + CO2 (R05149, EC 2.1.1.132). Catalysed by precorrin-6B C5,15-methyltransferase / cobalt-precorrin-6B C5,C15-methyltransferase: cbiE.
9. Precorrin 8X <=> Hydrogenobyrinate (R05177, EC 5.4.99.61). Catalysed by precorrin-8X/cobalt-precorrin-8 methylmutase: cobH.
10. Hydrogenobyrinate => Hydrogenobyrinate a,c diamide. Hydrogenobyrinate + 2 L-Glutamine + 2 ATP + 2 H2O <=> Hydrogenobyrinate a,c diamide + 2 Orthophosphate + 2 L-Glutamate + 2 ADP (R05224, EC 6.3.5.9). Catalysed by cobyrinic acid a,c-diamide synthase: E0E05_12405.
11. Hydrogenobyrinate a,c diamide => Cob(II)yrinate a,c diamide. Hydrogenobyrinate a,c diamide + Cobalt ion + ATP + H2O <=> Cob(II)yrinate a,c diamide + Orthophosphate + ADP + H+ (R05227, EC 6.6.1.2). Catalysed by cobaltochelatase CobN: cobN (E0E05_12520); cobaltochelatase CobS: cobS (E0E05_00525); cobaltochelatase CobT: cobT (E0E05_00540).

Riboflavin biosynthesis, plants and bacteria, GTP => riboflavin/FMN/FAD (module M00125, partly present)
1. GTP => 2,5-Diamino-6-(5-phospho-D-ribosylamino)pyrimidin-4(3H)-one. GTP + 4 H2O <=> Formate + 2,5-Diamino-6-(5-phospho-D-ribosylamino)pyrimidin-4(3H)-one + 2 Orthophosphate (R00425, EC 3.5.4.25). Catalysed by 3,4-dihydroxy 2-butanone 4-phosphate synthase / GTP cyclohydrolase II: ribB (E0E05_04725).
